iAF1260 (SergioPachonDotor/OptKnock-Threonine_Prod): Valine, leucine, and isoleucine metabolism
Organism: an organism or community that the file does not name
16 reactions.
The model file names no subsystems; reactions are grouped by the subsystem or pathway that their identifiers have in BiGG, VMH, KEGG or MetaCyc, so a group may be only a fragment of its pathway.

1. Dihydroxy-acid dehydratase (2,3-dihydroxy-3-methylbutanoate), EC 4.2.1.9
   (R)-2,3-Dihydroxy-3-methylbutanoate => 3-Methyl-2-oxobutanoate + H2O  (cytosol)

2. 2-isopropylmalate synthase, EC 2.3.3.13
   3-Methyl-2-oxobutanoate + Acetyl-CoA + H2O => 3-Carboxy-3-hydroxy-4-methylpentanoate + Coenzyme A + H+  (cytosol)

3. 2-isopropylmalate hydratase, EC 4.2.1.33
   2-Isopropylmaleate + H2O <=> 3-Carboxy-3-hydroxy-4-methylpentanoate  (cytosol)

4. Valine transaminase, EC 2.6.1.42, 2.6.1.6
   2-Oxoglutarate + L-Valine <=> 3-Methyl-2-oxobutanoate + L-Glutamate  (cytosol)

5. Valine-pyruvate aminotransferase, EC 2.6.1.66
   3-Methyl-2-oxobutanoate + L-Alanine => Pyruvate + L-Valine  (cytosol)

6. 2-aceto-2-hydroxybutanoate synthase, EC 2.2.1.6
   2-Oxobutanoate + H+ + Pyruvate => (S)-2-Aceto-2-hydroxybutanoate + CO2  (cytosol)

7. Ketol-acid reductoisomerase (2-Acetolactate), EC 1.1.1.86
   (S)-2-Aceto-2-hydroxybutanoate + H+ + Nicotinamide adenine dinucleotide phosphate - reduced <=> (R)-2,3-Dihydroxy-3-methylpentanoate + Nicotinamide adenine dinucleotide phosphate  (cytosol)

8. Dihydroxy-acid dehydratase (2,3-dihydroxy-3-methylpentanoate), EC 4.2.1.9
   (R)-2,3-Dihydroxy-3-methylpentanoate => (S)-3-Methyl-2-oxopentanoate + H2O  (cytosol)

9. Isoleucine transaminase, EC 2.6.1.42
   2-Oxoglutarate + L-Isoleucine <=> (S)-3-Methyl-2-oxopentanoate + L-Glutamate  (cytosol)

10. Leucine transaminase (irreversible), EC 2.6.1.42, 2.6.1.6, 2.6.1.67
   4-Methyl-2-oxopentanoate + L-Glutamate => 2-Oxoglutarate + L-Leucine  (cytosol)

11. Acetolactate synthase, EC 2.2.1.6
   H+ + 2 Pyruvate => (S)-2-Acetolactate + CO2  (cytosol)

12. Ketol-acid reductoisomerase (2,3-dihydroxy-3-methylbutanoate), EC 1.1.1.383, 1.1.1.86
   (R)-2,3-Dihydroxy-3-methylbutanoate + Nicotinamide adenine dinucleotide phosphate <=> (S)-2-Acetolactate + H+ + Nicotinamide adenine dinucleotide phosphate - reduced  (cytosol)

13. 3-isopropylmalate dehydrogenase, EC 1.1.1.85
   3-Carboxy-2-hydroxy-4-methylpentanoate + Nicotinamide adenine dinucleotide => 3-Carboxy-4-methyl-2-oxopentanoate + H+ + Nicotinamide adenine dinucleotide - reduced  (cytosol)

14. 2-Oxo-4-methyl-3-carboxypentanoate decarboxylation, EC 1.1.1.85
   3-Carboxy-4-methyl-2-oxopentanoate + H+ => 4-Methyl-2-oxopentanoate + CO2  (cytosol)

15. 3-isopropylmalate dehydratase, EC 4.2.1.33
   3-Carboxy-2-hydroxy-4-methylpentanoate <=> 2-Isopropylmaleate + H2O  (cytosol)

16. L-threonine deaminase, EC 4.3.1.19
   L-Threonine => 2-Oxobutanoate + Ammonium  (cytosol)